A KEGG organism pathway
Organism: Brachyspira murdochii (Prokaryotes > Bacteria > Spirochaetota > Brachyspira) (part 5 of 5)
The steps and any description are KEGG's general ones. This genome's genes are matched to them by orthology.

[Further reactions]
* Maltodextrin <=> Maltose. Maltodextrin + H2O <=> Maltose (R11262, EC 3.2.1.133). Catalysed by cyclomaltodextrinase / maltogenic alpha-amylase / neopullulanase: Bmur_0916.
* Maltose <=> D-Glucose. Amylose + n D-Glucose <=> n Maltose (R05196, EC 2.4.1.25). Catalysed by 4-alpha-glucanotransferase: Bmur_2244.
* Tetrahydrobiopterin <=> 7,8-Dihydrobiopterin. Tetrahydrobiopterin + NADP+ <=> 7,8-Dihydrobiopterin + NADPH + H+ (R11765, EC 1.5.1.3). Catalysed by dihydrofolate reductase: Bmur_0164.
* Naringenin <=> Naringenin 7-O-beta-D-glucoside. Naringenin 7-O-beta-D-glucoside + H2O <=> Naringenin + beta-D-Glucose (R13081, EC 3.2.1.21). Catalysed by beta-glucosidase: Bmur_0251.
* N-Acetylneuraminate <=> N-Acetyl-D-mannosamine. N-Acetylneuraminate <=> N-Acetyl-D-mannosamine + Pyruvate (R01811, EC 4.1.3.3). Catalysed by N-acetylneuraminate lyase: Bmur_2156.
* (S)-4-Hydroxymandelonitrile <=> Dhurrin. Dhurrin + H2O <=> (S)-4-Hydroxymandelonitrile + beta-D-Glucose (R10035, EC 3.2.1.21). Catalysed by beta-glucosidase: Bmur_0251.
* Galactosylceramide <=> GM4. Galactosylceramide + N-Acetylneuraminate <=> GM4 + H2O (R04018, EC 3.2.1.18). Catalysed by sialidase-1: Bmur_1914, Bmur_2712.
* Galactosylceramide <=> Sulfatide. Sulfatide + H2O <=> Galactosylceramide + Sulfate (R04856, EC 3.1.6.1). Catalysed by arylsulfatase: Bmur_0151.
* Trimethylamine <=> Betaine. Acetyl phosphate + Trimethylamine + Thioredoxin disulfide + H2O <=> Betaine + Orthophosphate + Thioredoxin (R07228, EC 1.21.4.4). Catalysed by glycine/sarcosine/betaine reductase complex component A: Bmur_2723, Bmur_2724; glycine/sarcosine/betaine reductase complex component C subunit alpha: Bmur_2728; glycine/sarcosine/betaine reductase complex component C subunit beta: Bmur_2727.
* Molybdoenzyme molybdenum cofactor <=> Cytidylyl molybdenum cofactor. Molybdoenzyme molybdenum cofactor + CTP <=> Cytidylyl molybdenum cofactor + Diphosphate (R11582, EC 2.7.7.76). Catalysed by molybdenum cofactor cytidylyltransferase: Bmur_2641.
* Propanoate <=> Propanoyl-CoA. Acetyl-CoA + Propanoate <=> Acetate + Propanoyl-CoA (R00928, EC 2.8.3.1). Catalysed by propionate CoA-transferase: Bmur_1547.
* Propanoate <=> Propanoyl phosphate. ATP + Propanoate <=> ADP + Propanoyl phosphate (R01353, EC 2.7.2.1). Catalysed by acetate kinase: Bmur_0270.
* D-Tagatose 6-phosphate <=> D-Tagatose 1,6-bisphosphate. D-Tagatose 6-phosphate + ATP <=> D-Tagatose 1,6-bisphosphate + ADP (R03236, EC 2.7.1.11). Catalysed by 6-phosphofructokinase 1: Bmur_2362.
* D-Tagatose 6-phosphate <=> D-Tagatose 1,6-bisphosphate. CTP + D-Tagatose 6-phosphate <=> CDP + D-Tagatose 1,6-bisphosphate (R03237, EC 2.7.1.11). Catalysed by 6-phosphofructokinase 1: Bmur_2362.
* D-Tagatose 6-phosphate <=> D-Tagatose 1,6-bisphosphate. UTP + D-Tagatose 6-phosphate <=> UDP + D-Tagatose 1,6-bisphosphate (R03238, EC 2.7.1.11). Catalysed by 6-phosphofructokinase 1: Bmur_2362.
* D-Tagatose 6-phosphate <=> D-Tagatose 1,6-bisphosphate. ITP + D-Tagatose 6-phosphate <=> IDP + D-Tagatose 1,6-bisphosphate (R03239, EC 2.7.1.11). Catalysed by 6-phosphofructokinase 1: Bmur_2362.
* myo-Inositol 4-phosphate <=> myo-Inositol. myo-Inositol 4-phosphate + H2O <=> myo-Inositol + Orthophosphate (R01186, EC 3.1.3.25). Catalysed by myo-inositol-1(or 4)-monophosphatase: Bmur_2598.
* Glycerone <=> Glycerone phosphate. Phosphoenolpyruvate + Glycerone <=> Pyruvate + Glycerone phosphate (R01012, EC 2.7.1.121). Catalysed by phosphoenolpyruvate---glycerone phosphotransferase subunit DhaK: Bmur_2201; phosphoenolpyruvate---glycerone phosphotransferase subunit DhaL: Bmur_2200.
* 4-Aminobutyraldehyde <=> 4-Aminobutanoate. 4-Aminobutyraldehyde + NADP+ + H2O <=> 4-Aminobutanoate + NADPH + H+ (R01986, EC 1.2.1.3). Catalysed by aldehyde dehydrogenase (NAD+): Bmur_2688.
* 4-Aminobutyraldehyde <=> 4-Aminobutanoate. 4-Aminobutyraldehyde + NAD+ + H2O <=> 4-Aminobutanoate + NADH + H+ (R02549, EC 1.2.1.3). Catalysed by aldehyde dehydrogenase (NAD+): Bmur_2688.
* 3,4-Dihydroxymandelaldehyde <=> 3,4-Dihydroxyphenylethyleneglycol. 3,4-Dihydroxyphenylethyleneglycol + NAD+ <=> 3,4-Dihydroxymandelaldehyde + NADH + H+ (R04880, EC 1.1.1.1). Catalysed by alcohol dehydrogenase: Bmur_1381.
* 3'-Phosphoadenylyl sulfate <=> Adenylyl sulfate. 3'-Phosphoadenylyl sulfate + H2O <=> Adenylyl sulfate + Orthophosphate (R00508, EC 3.1.3.7). Catalysed by bifunctional oligoribonuclease and PAP phosphatase NrnA: Bmur_0318.
* Lactose <=> alpha-D-Glucose + D-Galactose. Lactose + H2O <=> alpha-D-Glucose + D-Galactose (R01678, EC 3.2.1.23). Catalysed by beta-galactosidase: Bmur_0951.
* Raffinose <=> Melibiose. Raffinose + H2O <=> Melibiose + D-Fructose (R02410, EC 3.2.1.26). Catalysed by beta-fructofuranosidase: Bmur_0254.
* Stachyose <=> D-Gal alpha 1->6D-Gal alpha 1->6D-Glucose. Stachyose + H2O <=> D-Gal alpha 1->6D-Gal alpha 1->6D-Glucose + D-Fructose (R03635, EC 3.2.1.26). Catalysed by beta-fructofuranosidase: Bmur_0254.
* sn-Glycerol 3-phosphate <=> Glycerone phosphate. sn-Glycerol 3-phosphate + NAD+ <=> Glycerone phosphate + NADH + H+ (R00842, EC 1.1.1.94). Catalysed by glycerol-3-phosphate dehydrogenase (NAD(P)+): Bmur_0080.
* sn-Glycerol 3-phosphate <=> Glycerone phosphate. sn-Glycerol 3-phosphate + NADP+ <=> Glycerone phosphate + NADPH + H+ (R00844, EC 1.1.1.94). Catalysed by glycerol-3-phosphate dehydrogenase (NAD(P)+): Bmur_0080.
* sn-Glycerol 3-phosphate <=> Glycerol. ATP + Glycerol <=> ADP + sn-Glycerol 3-phosphate (R00847, EC 2.7.1.30). Catalysed by glycerol kinase: Bmur_1245.
* sn-Glycerol 3-phosphate <=> Glycerone phosphate. sn-Glycerol 3-phosphate + FAD <=> Glycerone phosphate + FADH2 (R00848, EC 1.1.5.3). Catalysed by glycerol-3-phosphate dehydrogenase: Bmur_1130, Bmur_1244.
* sn-Glycerol 3-phosphate <=> 1-Acyl-sn-glycerol 3-phosphate. Acyl phosphate + sn-Glycerol 3-phosphate <=> 1-Acyl-sn-glycerol 3-phosphate + Orthophosphate (R12241, EC 2.3.1.275). Catalysed by acyl phosphate:glycerol-3-phosphate acyltransferase: Bmur_1423.
* 1,2-Diacyl-sn-glycerol <=> 3-D-Glucosyl-1,2-diacylglycerol. UDP-glucose + 1,2-Diacyl-sn-glycerol <=> UDP + 3-D-Glucosyl-1,2-diacylglycerol (R02689, EC 2.4.1.315). Catalysed by processive 1,2-diacylglycerol beta-glucosyltransferase: Bmur_0692, Bmur_0693.
* 3-D-Glucosyl-1,2-diacylglycerol <=> Diglucosyldiacylglycerol. 3-D-Glucosyl-1,2-diacylglycerol + UDP-glucose <=> Diglucosyldiacylglycerol + UDP (R04377, EC 2.4.1.315). Catalysed by processive 1,2-diacylglycerol beta-glucosyltransferase: Bmur_0692, Bmur_0693.
* N-Acetyl-D-glucosamine 6-phosphate <=> D-Glucosamine 6-phosphate. N-Acetyl-D-glucosamine 6-phosphate + H2O <=> D-Glucosamine 6-phosphate + Acetate (R02059, EC 3.5.1.25). Catalysed by N-acetylglucosamine-6-phosphate deacetylase: Bmur_0498.
* Ethylene glycol <=> Glycolaldehyde. Ethylene glycol + NAD+ <=> Glycolaldehyde + NADH + H+ (R01781, EC 1.1.1.77). Catalysed by lactaldehyde reductase: Bmur_2495.
* 4-Deoxy-L-threo-hex-4-enopyranuronate <=> 5-Dehydro-4-deoxy-D-glucuronate (R13196, EC 4.2.99.25). Catalysed by unsaturated pyranuronate lyase: Bmur_1659.
* CDP-diacylglycerol + Phosphatidylglycerol <=> Cardiolipin. Phosphatidylglycerol + CDP-diacylglycerol <=> Cardiolipin + CMP (R02030, EC 2.7.8.41). Catalysed by cardiolipin synthase (CMP-forming): Bmur_2813.
* Cardiolipin <=> Phosphatidylglycerol. 2 Phosphatidylglycerol <=> Cardiolipin + Glycerol (R07390, EC 2.7.8.-). Catalysed by cardiolipin synthase A/B: Bmur_0385.
* D-Glucose 6-phosphate <=> D-Glucose. ATP + D-Glucose <=> ADP + D-Glucose 6-phosphate (R00299, EC 2.7.1.2). Catalysed by glucokinase: Bmur_2714.
* D-Glucose 6-phosphate <=> D-Fructose 6-phosphate (R00771, EC 5.3.1.9). Catalysed by glucose-6-phosphate isomerase: Bmur_2242.
* Lactosylceramide <=> Glucosylceramide. Lactosylceramide + H2O <=> Glucosylceramide + D-Galactose (R03355, EC 3.2.1.23). Catalysed by beta-galactosidase: Bmur_0951.
* Glutathione <=> Cys-Gly. Glutathione + H2O <=> Cys-Gly + L-Glutamate (R00494, EC 3.4.19.13). Catalysed by gamma-glutamyltranspeptidase / glutathione hydrolase: Bmur_2487.
* Cys-Gly <=> Glycine + L-Cysteine. Cys-Gly + H2O <=> L-Cysteine + Glycine (R00899, EC 3.4.11.1, 3.4.13.-). Catalysed by leucyl aminopeptidase: Bmur_1125; dipeptidase D: Bmur_2706.
* Glutathione <=> (5-L-Glutamyl)-L-amino acid. Glutathione + L-Amino acid <=> Cys-Gly + (5-L-Glutamyl)-L-amino acid (R01262, EC 2.3.2.2). Catalysed by gamma-glutamyltranspeptidase / glutathione hydrolase: Bmur_2487.
* R-S-Glutathione <=> R-S-Cysteinylglycine. R-S-Glutathione + H2O <=> R-S-Cysteinylglycine + L-Glutamate (R03916, EC 2.3.2.2). Catalysed by gamma-glutamyltranspeptidase / glutathione hydrolase: Bmur_2487.
* R-S-Cysteinylglycine <=> S-Substituted L-cysteine. R-S-Cysteinylglycine + H2O <=> S-Substituted L-cysteine + Glycine (R04951, EC 3.4.11.1, 3.4.13.-). Catalysed by leucyl aminopeptidase: Bmur_1125; dipeptidase D: Bmur_2706.
* Glutathione disulfide <=> Glutathione. Hydrogen peroxide + 2 Glutathione <=> Glutathione disulfide + 2 H2O (R00274, EC 1.11.1.9). Catalysed by glutathione peroxidase: Bmur_2146.
* L-Fucose <=> L-Fuculose (R03163, EC 5.3.1.25, 5.3.1.3). Catalysed by L-fucose/D-arabinose isomerase: Bmur_2489.
* L-Fuculose 1-phosphate <=> Glycerone phosphate. L-Fuculose 1-phosphate <=> Glycerone phosphate + (S)-Lactaldehyde (R02262, EC 4.1.2.17). Catalysed by L-fuculose-phosphate aldolase: Bmur_2482, Bmur_2494.
* 4-Hydroxy-2-oxoglutarate <=> Glyoxylate. 4-Hydroxy-2-oxoglutarate <=> Pyruvate + Glyoxylate (R00470, EC 4.1.3.42). Catalysed by 2-dehydro-3-deoxyphosphogluconate aldolase / (4S)-4-hydroxy-2-oxoglutarate aldolase: Bmur_2036.
* ITP <=> IMP. ITP + H2O <=> IMP + Diphosphate (R00720, EC 3.6.1.66). Catalysed by XTP/dITP diphosphohydrolase: Bmur_2228; nucleoside triphosphate diphosphatase: Bmur_1000.
* Ethanol <=> Acetaldehyde. Ethanol + NADP+ <=> Acetaldehyde + NADPH + H+ (R00746, EC 1.1.1.2). Catalysed by alcohol dehydrogenase (NADP+): Bmur_1098, Bmur_1541, Bmur_2053.
* Ethanol <=> Acetaldehyde. Ethanol + NAD+ <=> Acetaldehyde + NADH + H+ (R00754, EC 1.1.1.1). Catalysed by alcohol dehydrogenase: Bmur_1381.
* Dolichyl phosphate D-mannose <=> GDP-mannose + Dolichyl phosphate. GDP-mannose + Dolichyl phosphate <=> GDP + Dolichyl phosphate D-mannose (R01009, EC 2.4.1.83). Catalysed by dolichol-phosphate mannosyltransferase: Bmur_1471, Bmur_1474, Bmur_1478, Bmur_2622.
* D-Ribose <=> D-Ribose 5-phosphate. ATP + D-Ribose <=> ADP + D-Ribose 5-phosphate (R01051, EC 2.7.1.15). Catalysed by ribokinase: Bmur_2120.
* O-Acetyl-L-homoserine <=> L-Homocysteine. O-Acetyl-L-homoserine + Hydrogen sulfide <=> L-Homocysteine + Acetate (R01287, EC 2.5.1.49). Catalysed by O-acetylhomoserine (thiol)-lyase: Bmur_2097.
* Deoxycytidine <=> dCMP. dCMP + H2O <=> Deoxycytidine + Orthophosphate (R01664, EC 3.1.3.5). Catalysed by 5'-nucleotidase: Bmur_0572; 5'-nucleotidase / UDP-sugar diphosphatase: Bmur_0581, Bmur_0998.
* (R)-S-Lactoylglutathione <=> (R)-Lactate. (R)-S-Lactoylglutathione + H2O <=> Glutathione + (R)-Lactate (R01736, EC 3.1.2.6). Catalysed by hydroxyacylglutathione hydrolase: Bmur_1817.
* O-Acetyl-L-homoserine <=> L-Homoserine. Acetyl-CoA + L-Homoserine <=> CoA + O-Acetyl-L-homoserine (R01776, EC 2.3.1.31). Catalysed by homoserine O-acetyltransferase/O-succinyltransferase: Bmur_2096.
* O-Acetyl-L-homoserine <=> L-Homocysteine. O-Acetyl-L-homoserine + Thiosulfate + Thioredoxin + H+ <=> L-Homocysteine + Sulfite + Thioredoxin disulfide + Acetate (R02026). Catalysed by O-acetylhomoserine (thiol)-lyase: Bmur_2097.
* Imidazole-4-acetaldehyde <=> Imidazole-4-acetate. Imidazole-4-acetaldehyde + NAD+ + H2O <=> Imidazole-4-acetate + NADH + H+ (R04065, EC 1.2.1.3). Catalysed by aldehyde dehydrogenase (NAD+): Bmur_2688.
* Propane-1,2-diol <=> (S)-Lactaldehyde. Propane-1,2-diol + NAD+ <=> (S)-Lactaldehyde + NADH + H+ (R02257, EC 1.1.1.77). Catalysed by lactaldehyde reductase: Bmur_2495.
* Nicotinamide-beta-riboside <=> Nicotinamide. Nicotinamide-beta-riboside + Orthophosphate <=> Nicotinamide + alpha-D-Ribose 1-phosphate (R02294, EC 2.4.2.1). Catalysed by purine-nucleoside phosphorylase: Bmur_0295.
* Nicotinamide-beta-riboside <=> Nicotinamide D-ribonucleotide. Nicotinamide D-ribonucleotide + H2O <=> Nicotinamide-beta-riboside + Orthophosphate (R02323, EC 3.1.3.5). Catalysed by 5'-nucleotidase: Bmur_0572; 5'-nucleotidase / UDP-sugar diphosphatase: Bmur_0581, Bmur_0998.
* Nicotinamide D-ribonucleotide <=> NAD+. NAD+ + H2O <=> AMP + Nicotinamide D-ribonucleotide (R00103, EC 3.6.1.9). Catalysed by nucleoside triphosphate diphosphatase: Bmur_1000.
* Nicotinamide D-ribonucleotide <=> NAD+. ATP + Nicotinamide D-ribonucleotide <=> Diphosphate + NAD+ (R00137, EC 2.7.7.1, 2.7.7.18). Catalysed by nicotinate-nucleotide adenylyltransferase: Bmur_0489; HTH-type transcriptional regulator, transcriptional repressor of NAD biosynthesis genes: Bmur_1095.
* Nicotinamide D-ribonucleotide <=> Nicotinate D-ribonucleotide. Nicotinamide D-ribonucleotide + H2O <=> Nicotinate D-ribonucleotide + Ammonia (R02322, EC 3.5.1.42). Catalysed by nicotinamide-nucleotide amidase: Bmur_0364.
* Nicotinamide-beta-riboside <=> Nicotinamide D-ribonucleotide. ATP + Nicotinamide-beta-riboside <=> ADP + Nicotinamide D-ribonucleotide (R02324, EC 2.7.1.22). Catalysed by HTH-type transcriptional regulator, transcriptional repressor of NAD biosynthesis genes: Bmur_1095.
* L-Rhamnulose <=> L-Rhamnulose 1-phosphate. ATP + L-Rhamnulose <=> ADP + L-Rhamnulose 1-phosphate (R03014, EC 2.7.1.5). Catalysed by rhamnulokinase: Bmur_2493.
* Deoxyuridine <=> dUMP. ATP + Deoxyuridine <=> ADP + dUMP (R02099, EC 2.7.1.21). Catalysed by thymidine kinase: Bmur_1364.
* Deoxyuridine <=> dUMP. dUMP + H2O <=> Deoxyuridine + Orthophosphate (R02102, EC 3.1.3.5). Catalysed by 5'-nucleotidase: Bmur_0572; 5'-nucleotidase / UDP-sugar diphosphatase: Bmur_0581, Bmur_0998.
* Deoxyuridine <=> Uracil. Deoxyuridine + Orthophosphate <=> Uracil + 2-Deoxy-D-ribose 1-phosphate (R02484, EC 2.4.2.3, 2.4.2.1). Catalysed by uridine phosphorylase: Bmur_0962, Bmur_0963; purine-nucleoside phosphorylase: Bmur_0295.
* (R)-S-Lactoylglutathione <=> Methylglyoxal. (R)-S-Lactoylglutathione <=> Glutathione + Methylglyoxal (R02530, EC 4.4.1.5). Catalysed by lactoylglutathione lyase: Bmur_2184.
* Mannitol <=> D-Mannitol 1-phosphate. Protein N(pi)-phospho-L-histidine + Mannitol <=> Protein histidine + D-Mannitol 1-phosphate (R02704, EC 2.7.1.197). Catalysed by mannitol PTS system EIIA component: Bmur_2750.
* beta-D-Fructose 6-phosphate <=> alpha-D-Glucose 6-phosphate. alpha-D-Glucose 6-phosphate <=> beta-D-Fructose 6-phosphate (R02740, EC 5.3.1.9). Catalysed by glucose-6-phosphate isomerase: Bmur_2242.
* 2-Deoxy-D-ribose 1-phosphate <=> 2-Deoxy-D-ribose 5-phosphate (R02749, EC 5.4.2.7). Catalysed by phosphopentomutase: Bmur_2314.
* 2-Deoxy-D-ribose 5-phosphate <=> D-Glyceraldehyde 3-phosphate. 2-Deoxy-D-ribose 5-phosphate <=> D-Glyceraldehyde 3-phosphate + Acetaldehyde (R01066, EC 4.1.2.4). Catalysed by deoxyribose-phosphate aldolase: Bmur_0964.
* 2-Deoxy-D-ribose 5-phosphate <=> Deoxyribose. 2-Deoxy-D-ribose 5-phosphate + ADP <=> Deoxyribose + ATP (R02750, EC 2.7.1.15). Catalysed by ribokinase: Bmur_2120.
* 3-Oxoacyl-[acyl-carrier protein] <=> (3R)-3-Hydroxyacyl-[acyl-carrier protein]. (3R)-3-Hydroxyacyl-[acyl-carrier protein] + NADP+ <=> 3-Oxoacyl-[acyl-carrier protein] + NADPH + H+ (R02767, EC 1.1.1.100). Catalysed by 3-oxoacyl-[acyl-carrier protein] reductase: Bmur_0429, Bmur_2667.
* (3R)-3-Hydroxyacyl-[acyl-carrier protein] <=> trans-2,3-Dehydroacyl-[acyl-carrier protein]. (3R)-3-Hydroxyacyl-[acyl-carrier protein] <=> trans-2,3-Dehydroacyl-[acyl-carrier protein] + H2O (R10208, EC 4.2.1.59). Catalysed by 3-hydroxyacyl-[acyl-carrier-protein] dehydratase: Bmur_1106.
* UDP-N-acetylmuramoyl-L-alanine <=> UDP-N-acetylmuramoyl-L-alanyl-D-glutamate. ATP + UDP-N-acetylmuramoyl-L-alanine + D-Glutamate <=> ADP + Orthophosphate + UDP-N-acetylmuramoyl-L-alanyl-D-glutamate (R02783, EC 6.3.2.9). Catalysed by UDP-N-acetylmuramoylalanine--D-glutamate ligase: Bmur_0335.
* UDP-N-acetylmuramoyl-L-alanyl-gamma-D-glutamyl-L-lysine <=> UDPMurNAc(oyl-L-Ala-D-gamma-Glu-L-Lys-D-Ala-D-Ala). ATP + UDP-N-acetylmuramoyl-L-alanyl-gamma-D-glutamyl-L-lysine + D-Alanyl-D-alanine <=> ADP + Orthophosphate + UDPMurNAc(oyl-L-Ala-D-gamma-Glu-L-Lys-D-Ala-D-Ala) (R04573, EC 6.3.2.10). Catalysed by UDP-N-acetylmuramoyl-tripeptide--D-alanyl-D-alanine ligase: Bmur_0193.
* UDPMurNAc(oyl-L-Ala-D-gamma-Glu-L-Lys-D-Ala-D-Ala) <=> MurAc(oyl-L-Ala-D-gamma-Glu-L-Lys-D-Ala-D-Ala)-diphospho-undecaprenol. UDPMurNAc(oyl-L-Ala-D-gamma-Glu-L-Lys-D-Ala-D-Ala) + di-trans,poly-cis-Undecaprenyl phosphate <=> UMP + MurAc(oyl-L-Ala-D-gamma-Glu-L-Lys-D-Ala-D-Ala)-diphospho-undecaprenol (R05629, EC 2.7.8.13). Catalysed by phospho-N-acetylmuramoyl-pentapeptide-transferase: Bmur_1787.
* MurAc(oyl-L-Ala-D-gamma-Glu-L-Lys-D-Ala-D-Ala)-diphospho-undecaprenol <=> Undecaprenyl-diphospho-N-acetylmuramoyl-(N-acetylglucosamine)-L-alanyl-gamma-D-glutamyl-L-lysyl-D-alanyl-D-alanine. MurAc(oyl-L-Ala-D-gamma-Glu-L-Lys-D-Ala-D-Ala)-diphospho-undecaprenol + UDP-N-acetyl-alpha-D-glucosamine <=> Undecaprenyl-diphospho-N-acetylmuramoyl-(N-acetylglucosamine)-L-alanyl-gamma-D-glutamyl-L-lysyl-D-alanyl-D-alanine + UDP (R05662, EC 2.4.1.227). Catalysed by UDP-N-acetylglucosamine--N-acetylmuramyl-(pentapeptide) pyrophosphoryl-undecaprenol N-acetylglucosamine transferase: Bmur_0410.
* XTP <=> Xanthosine 5'-phosphate. XTP + H2O <=> Xanthosine 5'-phosphate + Diphosphate (R02720, EC 3.6.1.66). Catalysed by XTP/dITP diphosphohydrolase: Bmur_2228.
* Pantetheine <=> Pantetheine 4'-phosphate. ATP + Pantetheine <=> ADP + Pantetheine 4'-phosphate (R02971, EC 2.7.1.33). Catalysed by type III pantothenate kinase: Bmur_1022.
* 3-Mercaptolactate <=> Mercaptopyruvate. 3-Mercaptolactate + NAD+ <=> Mercaptopyruvate + NADH + H+ (R03104, EC 1.1.1.27). Catalysed by L-lactate dehydrogenase: Bmur_1505.
* UDP-N-acetylmuramoyl-L-alanine <=> UDP-N-acetylmuramate. ATP + UDP-N-acetylmuramate + L-Alanine <=> ADP + Orthophosphate + UDP-N-acetylmuramoyl-L-alanine (R03193, EC 6.3.2.8). Catalysed by UDP-N-acetylmuramate--alanine ligase: Bmur_0409.
* 4-Trimethylammoniobutanal <=> 4-Trimethylammoniobutanoate. 4-Trimethylammoniobutanal + NAD+ + H2O <=> 4-Trimethylammoniobutanoate + NADH + H+ (R03283, EC 1.2.1.3). Catalysed by aldehyde dehydrogenase (NAD+): Bmur_2688.
* 2-Carboxy-2,5-dihydro-5-oxofuran-2-acetate <=> 2-Oxo-2,3-dihydrofuran-5-acetate. 2-Carboxy-2,5-dihydro-5-oxofuran-2-acetate <=> 2-Oxo-2,3-dihydrofuran-5-acetate + CO2 (R03470, EC 4.1.1.44). Catalysed by 4-carboxymuconolactone decarboxylase: Bmur_2511.
* 2',3'-Cyclic AMP <=> 3'-AMP. 2',3'-Cyclic AMP + H2O <=> 3'-AMP (R03537, EC 3.1.4.16). Catalysed by 2',3'-cyclic-nucleotide 2'-phosphodiesterase / 3'-nucleotidase: Bmur_2752; 2',3'-cyclic-nucleotide 2'-phosphodiesterase: Bmur_0566.
* 3'-AMP <=> Adenosine. 3'-AMP + H2O <=> Adenosine + Orthophosphate (R01562, EC 3.1.3.6). Catalysed by 2',3'-cyclic-nucleotide 2'-phosphodiesterase / 3'-nucleotidase: Bmur_2752.
* 2',3'-Cyclic UMP <=> 3'-UMP. 2',3'-Cyclic UMP + H2O <=> 3'-UMP (R03538, EC 3.1.4.16). Catalysed by 2',3'-cyclic-nucleotide 2'-phosphodiesterase / 3'-nucleotidase: Bmur_2752; 2',3'-cyclic-nucleotide 2'-phosphodiesterase: Bmur_0566.
* 3'-UMP <=> Uridine. 3'-UMP + H2O <=> Uridine + Orthophosphate (R01877, EC 3.1.3.6). Catalysed by 2',3'-cyclic-nucleotide 2'-phosphodiesterase / 3'-nucleotidase: Bmur_2752.
* Carbamate <=> Carbamoyl phosphate. ATP + Carbamate <=> ADP + Carbamoyl phosphate (R01395, EC 2.7.2.2, 6.3.5.5). Catalysed by carbamate kinase: Bmur_2650; carbamoyl-phosphate synthase large subunit: Bmur_2484; carbamoyl-phosphate synthase small subunit: Bmur_2483.
* D-Allose 6-phosphate <=> D-Allulose 6-phosphate (R09030, EC 5.3.1.6). Catalysed by ribose 5-phosphate isomerase B: Bmur_2385.
* Hydrogen selenide <=> Selenophosphoric acid. ATP + Hydrogen selenide + H2O <=> AMP + Selenophosphoric acid + Orthophosphate (R03595, EC 2.7.9.3). Catalysed by selenide, water dikinase: Bmur_0844.
* Selenophosphoric acid <=> L-Selenocysteinyl-tRNA(Sec). L-Seryl-tRNA(Sec) + Selenophosphoric acid <=> L-Selenocysteinyl-tRNA(Sec) + Orthophosphate (R08219, EC 2.9.1.1). Catalysed by L-seryl-tRNA(Ser) seleniumtransferase: Bmur_0488.
* Glutaminyl-tRNA <=> L-Glutamyl-tRNA(Gln). Glutaminyl-tRNA + L-Glutamate + Orthophosphate + ADP <=> L-Glutamyl-tRNA(Gln) + L-Glutamine + ATP + H2O (R03905, EC 6.3.5.7). Catalysed by aspartyl-tRNA(Asn)/glutamyl-tRNA(Gln) amidotransferase subunit A: Bmur_2375; aspartyl-tRNA(Asn)/glutamyl-tRNA(Gln) amidotransferase subunit B: Bmur_1141; aspartyl-tRNA(Asn)/glutamyl-tRNA(Gln) amidotransferase subunit C: Bmur_0426.
* L-Glutamyl-tRNA(Gln) <=> L-Glutamate. ATP + L-Glutamate + tRNA(Gln) <=> AMP + Diphosphate + L-Glutamyl-tRNA(Gln) (R03651, EC 6.1.1.24). Catalysed by nondiscriminating glutamyl-tRNA synthetase: Bmur_2538.
* 2',3'-Cyclic CMP <=> 3'-CMP. 2',3'-Cyclic CMP + H2O <=> 3'-CMP (R03929, EC 3.1.4.16). Catalysed by 2',3'-cyclic-nucleotide 2'-phosphodiesterase / 3'-nucleotidase: Bmur_2752; 2',3'-cyclic-nucleotide 2'-phosphodiesterase: Bmur_0566.
* 3'-CMP <=> Cytidine. 3'-CMP + H2O <=> Cytidine + Orthophosphate (R02370, EC 3.1.3.6). Catalysed by 2',3'-cyclic-nucleotide 2'-phosphodiesterase / 3'-nucleotidase: Bmur_2752.
* 2-Methylbut-2-enoyl-CoA <=> (S)-2-Methylbutanoyl-CoA. (S)-2-Methylbutanoyl-CoA + Acceptor <=> 2-Methylbut-2-enoyl-CoA + Reduced acceptor (R03172, EC 1.3.8.1). Catalysed by butyryl-CoA dehydrogenase: Bmur_1546.
* GM3 <=> Lactosylceramide. Lactosylceramide + N-Acetylneuraminate <=> GM3 + H2O (R03491, EC 3.2.1.18). Catalysed by sialidase-1: Bmur_1914, Bmur_2712.
* 5-Hydroxyindoleacetaldehyde <=> 5-Hydroxyindoleacetate. 5-Hydroxyindoleacetaldehyde + NAD+ + H2O <=> 5-Hydroxyindoleacetate + H+ + NADH (R04903, EC 1.2.1.3). Catalysed by aldehyde dehydrogenase (NAD+): Bmur_2688.
* L-Selenocystathionine <=> Selenohomocysteine. L-Selenocystathionine + H2O <=> Selenohomocysteine + Ammonia + Pyruvate (R04941, EC 4.4.1.13). Catalysed by cysteine-S-conjugate beta-lyase: Bmur_0264.
* L-Selenomethionine <=> Selenomethionyl-tRNA(Met). ATP + L-Selenomethionine + tRNA(Met) <=> AMP + Diphosphate + Selenomethionyl-tRNA(Met) (R04773, EC 6.1.1.10). Catalysed by methionyl-tRNA synthetase: Bmur_1255.
* D-Urobilinogen <=> Bilirubin beta-diglucuronide. Bilirubin beta-diglucuronide + 2 H2O + 3 Reduced acceptor <=> D-Urobilinogen + 2 D-Glucuronate + 3 Acceptor (R04979, EC 3.2.1.31). Catalysed by beta-glucuronidase: Bmur_2041.
* 2',3'-Cyclic GMP <=> Guanosine 3'-phosphate. 2',3'-Cyclic GMP + H2O <=> Guanosine 3'-phosphate (R05135, EC 3.1.4.16). Catalysed by 2',3'-cyclic-nucleotide 2'-phosphodiesterase / 3'-nucleotidase: Bmur_2752; 2',3'-cyclic-nucleotide 2'-phosphodiesterase: Bmur_0566.
* Guanosine 3'-phosphate <=> Guanosine. Guanosine 3'-phosphate + H2O <=> Guanosine + Orthophosphate (R02148, EC 3.1.3.6). Catalysed by 2',3'-cyclic-nucleotide 2'-phosphodiesterase / 3'-nucleotidase: Bmur_2752.
* trans-3-Chloroacrylic acid <=> trans-3-Chloroallyl aldehyde. trans-3-Chloroallyl aldehyde + H2O <=> trans-3-Chloroacrylic acid + 2 H+ (R05237, EC 1.2.1.3). Catalysed by aldehyde dehydrogenase (NAD+): Bmur_2688.
* trans-3-Chloroallyl aldehyde <=> trans-3-Chloro-2-propene-1-ol. trans-3-Chloro-2-propene-1-ol + NAD+ <=> trans-3-Chloroallyl aldehyde + NADH + H+ (R05233, EC 1.1.1.1). Catalysed by alcohol dehydrogenase: Bmur_1381.
* cis-3-Chloroacrylic acid <=> cis-3-Chloroallyl aldehyde. cis-3-Chloroallyl aldehyde + H2O <=> cis-3-Chloroacrylic acid + 2 H+ (R05238, EC 1.2.1.3). Catalysed by aldehyde dehydrogenase (NAD+): Bmur_2688.
* cis-3-Chloroallyl aldehyde <=> cis-3-Chloro-2-propene-1-ol. cis-3-Chloro-2-propene-1-ol + NAD+ <=> cis-3-Chloroallyl aldehyde + NADH + H+ (R05234, EC 1.1.1.1). Catalysed by alcohol dehydrogenase: Bmur_1381.
* Chloroacetic acid <=> Chloroacetaldehyde. Chloroacetaldehyde + NAD+ + H2O <=> Chloroacetic acid + NADH + H+ (R05286, EC 1.2.1.3). Catalysed by aldehyde dehydrogenase (NAD+): Bmur_2688.
* L-Allothreonine <=> Glycine. L-Allothreonine <=> Glycine + Acetaldehyde (R06171, EC 4.1.2.48). Catalysed by threonine aldolase: Bmur_0380.
* Linamarin <=> Acetone cyanohydrin. Linamarin + H2O <=> Acetone cyanohydrin + beta-D-Glucose (R10040, EC 3.2.1.21). Catalysed by beta-glucosidase: Bmur_0251.
* Propan-2-ol <=> Acetone. Acetone + NADPH + H+ <=> Propan-2-ol + NADP+ (R01550, EC 1.1.1.80). Catalysed by isopropanol dehydrogenase (NADP+): Bmur_1378.
* Propan-2-ol <=> Acetone. Propan-2-ol + NAD+ <=> Acetone + NADH + H+ (R10703, EC 1.1.1.-). Catalysed by alcohol dehydrogenase: Bmur_0010.
* H. pylori KDO2-lipid IVA <=> Stearoyl-KDO2-lipid IVA. Octadecanoyl-[acyl-carrier protein] + H. pylori KDO2-lipid IVA <=> Stearoyl-KDO2-lipid IVA + Acyl-carrier protein (R12193, EC 2.3.1.-). Catalysed by Kdo2-lipid IVA lauroyltransferase/acyltransferase: Bmur_1120.
* Acyl-[acyl-carrier protein] <=> Acyl phosphate. Acyl-[acyl-carrier protein] + Orthophosphate <=> Acyl phosphate + Acyl-carrier protein (R12240, EC 2.3.1.274). Catalysed by phosphate acyltransferase: Bmur_1731.
* Daidzin <=> Daidzein. Daidzin + H2O <=> Daidzein + beta-D-Glucose (R13051, EC 3.2.1.21). Catalysed by beta-glucosidase: Bmur_0251.
* Kaempferol <=> Dihydrokaempferol (R13068). Catalysed by flavone/flavonol reductase: Bmur_2158.
* Acyl-[acyl-carrier protein] + Malonyl-[acyl-carrier protein] <=> 3-Oxoacyl-[acyl-carrier protein] + CO2 + Acyl-carrier protein (R02768, EC 2.3.1.179, 2.3.1.41). Catalysed by 3-oxoacyl-[acyl-carrier-protein] synthase I: Bmur_0431; 3-oxoacyl-[acyl-carrier-protein] synthase II: Bmur_2665.

[Other genes on the map]
* Bmur_1973: ATP synthase F0, A subunit [K02108]
* Bmur_1975: ATP synthase F0, B subunit [K02109]
* Bmur_1974: ATP synthase F0, C subunit [K02110]
* Bmur_1978: ATP synthase F1, alpha subunit [K02111; EC 7.1.2.2, 7.2.2.1]
* Bmur_2599: ATP synthase F1, beta subunit [K02112; EC 7.1.2.2, 7.2.2.1]
* Bmur_1976: ATP synthase F1, delta subunit [K02113]
* Bmur_1977: ATP synthase F1, delta subunit [K02113]
* Bmur_0831: ATP synthase F1, epsilon subunit [K02114]
* Bmur_1980: ATP synthase F1, gamma subunit [K02115]
* Bmur_1550: H(+)-transporting two-sector ATPase [K02117; EC 7.1.2.2, 7.2.2.1]
* Bmur_1551: H+transporting two-sector ATPase alpha/beta subunit central region [K02118]
* Bmur_1552: V-type ATPase, D subunit [K02120]
* Bmur_1548: DivIVA family protein [K02121]
* Bmur_1553: V-type ATPase 116 kDa subunit [K02123]
* Bmur_1554: H+transporting two-sector ATPase C subunit [K02124]
* Bmur_2488: RbsD or FucU transport [K02431; EC 5.1.3.29]
* Bmur_0497: glucosamine/galactosamine-6-phosphate isomerase [K02564; EC 3.5.99.6]
* Bmur_2313: Glucosamine-6-phosphate deaminase [K02564; EC 3.5.99.6]
* Bmur_0510: glycosyl transferase family 9 [K02843; EC 2.4.99.24]
* Bmur_0879: glycosyl transferase family 9 [K02843; EC 2.4.99.24]
* Bmur_2415: glycosyl transferase family 9 [K02849; EC 2.4.99.25]
* Bmur_0017: Peptidoglycan glycosyltransferase [K03587; EC 3.4.16.4]
* Bmur_0189: penicillin-binding protein, 1A family [K05366; EC 2.4.99.28, 3.4.16.4]
* Bmur_2518: glycosyl transferase family 51 [K05367; EC 2.4.99.28]
* Bmur_2504: penicillin-binding protein 2 [K05515; EC 3.4.16.4]

This pathway is Metabolic pathways - Brachyspira murdochii.
KEGG pathway brm01100

[Modules complete in this genome]
* Cysteine biosynthesis, serine => cysteine (M00021)
* Tryptophan biosynthesis, chorismate => tryptophan (M00023)
* Histidine biosynthesis, PRPP => histidine (M00026)
* Ornithine biosynthesis, glutamate => ornithine (M00028)
* beta-Oxidation, acyl-CoA synthesis (M00086)
* Polyamine biosynthesis, arginine => agmatine => putrescine => spermidine (M00133)
* Glucuronate degradation, glucuronate => pyruvate + glyceraldehyde-3P (M00061)
* CMP-KDO biosynthesis, ribulose-5P => CMP-KDO (M00063)
* ADP-LDmanHep biosynthesis, sedoheptulose-7P => ADP-LDmanHep (M00064)
* C1-unit interconversion, prokaryotes (M00140)
* Citrate cycle, first carbon oxidation, oxaloacetate => 2-oxoglutarate (M00010)
* Glycolysis, core module involving three-carbon compounds (M00002)
* Gluconeogenesis, oxaloacetate => fructose-6P (M00003)
* PRPP biosynthesis, ribose-5P => PRPP (M00005)
* Glycolysis (Embden-Meyerhof pathway), glucose => pyruvate (M00001)
* Pentose phosphate pathway, non-oxidative phase, fructose-6P => ribose-5P (M00007)
* Proline biosynthesis, glutamate => proline (M00015)
* Threonine biosynthesis, aspartate => homoserine => threonine (M00018)
* Coenzyme A biosynthesis, pantothenate => CoA (M00120)
* Galactose degradation, Leloir pathway, galactose => alpha-D-glucose-1P (M00632)
* UDP-Gal biosynthesis, Gal => UDP-Gal (M00554)
* F-type ATPase, prokaryotes and chloroplasts (M00157)
* Phosphate acetyltransferase-acetate kinase pathway, acetyl-CoA => acetate (M00579)
* Leucine biosynthesis, 2-oxoisovalerate => 2-oxoisocaproate (M00432)
* Fatty acid biosynthesis, elongation (M00083)
* Arginine biosynthesis, ornithine => arginine (M00844)
* dTDP-L-Rha biosynthesis, Glc-1P => dTDP-L-Rha (M00793)
* Glycogen biosynthesis, glucose-1P => glycogen/starch (M00854)
* Thiamine salvage pathway, HMP/HET => TMP (M00899)
* GDP-Man biosynthesis, Fru-6P => GDP-Man (M01000)
* Sulfur reduction, sulfur => sulfide (M00986)
